A KEGG organism pathway
Organism: Cedecea neteri ND14a (Prokaryotes > Bacteria > Enterobacteria > Cedecea)
Genes are placed on KEGG's reference pathway by orthology. The organism may not use every step.

Reaction sequence 1:
1) Acetyl-CoA <=> Acetyl phosphate. Acetyl-CoA + Orthophosphate <=> CoA + Acetyl phosphate (R00230, EC 2.3.1.8). Catalysed by phosphate acetyltransferase: LH86_20245.
2) Acetyl phosphate <=> Acetate. ATP + Acetate <=> ADP + Acetyl phosphate (R00315, EC 2.7.2.1). Catalysed by acetate kinase: LH86_20240.

Reaction sequence 2 (genes listed for only part of it):
1) Acetyl-CoA => Pyruvate. 2 Reduced ferredoxin + Acetyl-CoA + CO2 + 2 H+ <=> 2 Oxidized ferredoxin + Pyruvate + CoA (R01196, EC 1.2.7.1). Catalysed by pyruvate-ferredoxin/flavodoxin oxidoreductase: LH86_15360. Alternatively: Pyruvate + CoA + Oxidized flavodoxin <=> Acetyl-CoA + CO2 + Reduced flavodoxin (R10866, EC 1.2.8.1). Catalysed by pyruvate-ferredoxin/flavodoxin oxidoreductase: LH86_15360.
2) Pyruvate => Phosphoenolpyruvate. ATP + Pyruvate + H2O <=> AMP + Phosphoenolpyruvate + Orthophosphate (R00199, EC 2.7.9.2). Catalysed by pyruvate, water dikinase: LH86_13920.
3) Phosphoenolpyruvate => Oxaloacetate. Orthophosphate + Oxaloacetate <=> H2O + Phosphoenolpyruvate + CO2 (R00345, EC 4.1.1.31). Catalysed by phosphoenolpyruvate carboxylase: LH86_05760.
4) Oxaloacetate => (S)-Malate. (S)-Malate + NAD+ <=> Oxaloacetate + NADH + H+ (R00342, EC 1.1.1.37). Catalysed by malate dehydrogenase: LH86_03030.
5) (S)-Malate <=> Fumarate. (S)-Malate <=> Fumarate + H2O (R01082, EC 4.2.1.2). Catalysed by fumarate hydratase D: LH86_13410; fumarate hydratase, class I: LH86_09885, LH86_14365; fumarate hydratase, class II: fumC (LH86_14370).
6) Fumarate <=> Succinate. Quinone + Succinate <=> Hydroquinone + Fumarate (R02164, EC 1.3.5.1). Catalysed by succinate dehydrogenase flavoprotein subunit: sdhA (LH86_11110); succinate dehydrogenase iron-sulfur subunit: sdhB (LH86_11115); succinate dehydrogenase cytochrome b subunit: sdhC (LH86_11100); succinate dehydrogenase membrane anchor subunit: sdhD (LH86_11105); succinate dehydrogenase flavoprotein subunit: LH86_07245; succinate dehydrogenase iron-sulfur subunit: LH86_07240; succinate dehydrogenase subunit C: LH86_07235; succinate dehydrogenase subunit D: LH86_07230.
7) Succinate => Succinyl-CoA. ATP + Succinate + CoA <=> ADP + Orthophosphate + Succinyl-CoA (R00405, EC 6.2.1.5). Catalysed by succinyl-CoA synthetase alpha subunit: LH86_11135; succinyl-CoA synthetase beta subunit: sucC (LH86_11130).
8) Succinyl-CoA => 2-Oxoglutarate. Reaction R01197. No gene is listed for this step.
9) 2-Oxoglutarate => Isocitrate. Isocitrate + NADP+ <=> 2-Oxoglutarate + CO2 + NADPH + H+ (R00267, EC 1.1.1.42). Catalysed by isocitrate dehydrogenase: LH86_13335.
10) Isocitrate => cis-Aconitate. Isocitrate <=> cis-Aconitate + H2O (R01900, EC 4.2.1.3). Catalysed by aconitate hydratase: LH86_16940; aconitate hydratase 2 / 2-methylisocitrate dehydratase: LH86_09135.
11) cis-Aconitate => Citrate. Citrate <=> cis-Aconitate + H2O (R01325, EC 4.2.1.3). Catalysed by aconitate hydratase: LH86_16940; aconitate hydratase 2 / 2-methylisocitrate dehydratase: LH86_09135.
12) Citrate => (3S)-Citryl-CoA. Reaction R01322. No gene is listed for this step.
13) (3S)-Citryl-CoA => Oxaloacetate + Acetyl-CoA. Reaction R00354. No gene is listed for this step.

Further reactions:
- Acetyl-CoA => Malonyl-CoA. ATP + Acetyl-CoA + HCO3- <=> ADP + Orthophosphate + Malonyl-CoA (R00742, EC 6.4.1.2). Catalysed by acetyl-CoA carboxylase, biotin carboxylase subunit: LH86_03145; acetyl-CoA carboxylase carboxyl transferase subunit alpha: LH86_09405; acetyl-CoA carboxylase carboxyl transferase subunit beta: LH86_20390; acetyl-CoA carboxylase biotin carboxyl carrier protein: LH86_03140.
- CO2 => Formate. CO2 + Hydrogen <=> Formate (R12754, EC 1.17.98.5). Catalysed by formate dehydrogenase (hydrogenase) / hydrogen-dependent carbon dioxide reductase: LH86_06840, LH86_06845, LH86_05005.
- 10-Formyltetrahydrofolate => 5,10-Methenyltetrahydrofolate. 5,10-Methenyltetrahydrofolate + H2O <=> 10-Formyltetrahydrofolate + H+ (R01655, EC 3.5.4.9). Catalysed by methylenetetrahydrofolate dehydrogenase (NADP+) / methenyltetrahydrofolate cyclohydrolase: LH86_10675.
- 5,10-Methenyltetrahydrofolate => 5,10-Methylenetetrahydrofolate. 5,10-Methylenetetrahydrofolate + NADP+ <=> 5,10-Methenyltetrahydrofolate + NADPH (R01220, EC 1.5.1.5). Catalysed by methylenetetrahydrofolate dehydrogenase (NADP+) / methenyltetrahydrofolate cyclohydrolase: LH86_10675.
- 5,10-Methylenetetrahydrofolate => 5-Methyltetrahydrofolate. 5-Methyltetrahydrofolate + NAD+ <=> 5,10-Methylenetetrahydrofolate + NADH + H+ (R07168, EC 1.5.1.54). Catalysed by methylenetetrahydrofolate reductase (NADH): metF (LH86_05750).
- Acetate => Acetyl-CoA. ATP + Acetate + CoA <=> AMP + Diphosphate + Acetyl-CoA (R00235, EC 6.2.1.1). Catalysed by acetyl-CoA synthetase: LH86_06830.

Compounds on the reference map, across all species:
CO2; Pyruvate; Acetyl-CoA; 2-Oxoglutarate; Acetate; Oxaloacetate; Succinate; Glyoxylate; Formate; Phosphoenolpyruvate; Malonyl-CoA; Succinyl-CoA; Propanoyl-CoA; Tetrahydrofolate; Fumarate; 5,10-Methylenetetrahydrofolate; (S)-Malate; Citrate; 3-Oxopropanoate; Acetyl phosphate; Succinate semialdehyde; 10-Formyltetrahydrofolate; CO; HCO3-; Isocitrate; Acetoacetyl-CoA; cis-Aconitate; 5-Methyltetrahydrofolate; 5,10-Methenyltetrahydrofolate; (3S)-Citryl-CoA; (S)-Methylmalonyl-CoA; Crotonoyl-CoA; Propenoyl-CoA; 4-Hydroxybutanoic acid; (3S)-Citramalyl-CoA; 3-Hydroxypropanoate; (S)-3-Hydroxybutanoyl-CoA; (R)-Methylmalonyl-CoA; L-Malyl-CoA; 3-Hydroxypropionyl-CoA; L-erythro-3-Methylmalyl-CoA; 2-Methylfumaryl-CoA; 4-Hydroxybutyryl-CoA; 3-Methylfumaryl-CoA

Name of this pathway: Carbon fixation pathways in prokaryotes - Cedecea neteri ND14a
KEGG pathway cen00720
Class: Metabolism > Energy metabolism

Carbon fixation is an important pathway for autotrophs living in various environments. Plants and cyanobacteria fix CO2 as organic compounds using solar energy mainly by the reductive pentose phosphate cycle (also called Calvin cycle, Calvin-Benson cycle, or Calvin-Benson-Bassham cycle). There are, at least, five additional carbon fixation pathways known to exist in autotrophic bacteria and archaea, which differ in reducing compounds, energy source, and oxygen sensitivity of enzymes. (i) The reductive citric acid cycle (Arnon-Buchanan cycle) is found in microaerophiles and anaerobes, such as green sulfur bacteria. In one complete turn of this cycle, four molecules of CO2 are fixed by the enzymes that are sensitive to oxygen, resulting in the production of one molecule of oxaloacetate, which is itself an intermediate of the cycle. (ii) The reductive acetyl-CoA pathway (Wood-Ljungdahl pathway) is found in strictly anaerobic bacteria and archaea (Proteobacteria, Planctomycetes, Spirochaetes, and Euryarchaeota), some of which are methane-forming. A bifunctional enzyme, carbon monoxide dehydrogenase/acetyl-CoA synthase, catalyzes the reactions from CO2 to CO and from CO2 to a methyl group, and then to generate acetyl-CoA. (iii) The 3-hydroxypropionate bicycle is found in some green non-sulphur bacteria of the family Chloroflexaceae. In one complete turn of this bicycle, three molecules of bicarbonate are converted into one molecule of pyruvate. In addition, this bicycle provides the secondary benefit of useful intermediates for biosynthesis: acetyl-CoA, glyoxylate, and succinyl-CoA. (iv) The hydroxypropionate-hydroxybutyrate cycle is found in aerobic Crenarchaeota, Acidianus, Metallosphaera, and Sulfolobales. Some of the intermediates and the carboxylation reactions are the same as in the 3-hydroxypropionate bicycle. One complete turn of this cycle generates two molecules of acetyl-CoA, one of which is reutilized in the the cycle and the other is removed for cell material biosynthesis. (v) The dicarboxylate-hydroxybutyrate cycle was named after its intermediates: succinate (a kind of dicarboxylate) and hydroxybutyrate. This cycle has been found only in Ignicoccus hospitals, a strictly anaerobic hyperthermophilic archaea. Recent genome study suggests that this cycle may exist in Desulfurococcales (to which Ignicoccus belongs) and Thermoproteales (a taxon close to the origin of archaea). The first half of the cycle, from acetyl-CoA to succinate-CoA, corresponds to the reductive citric acid cycle and the latter half of the cycle, from succinate-CoA to two molecules of acetyl-CoA, corresponds to the hydroxypropionate-hydroxybutyrate cycle.

Modules complete in this genome:
- Phosphate acetyltransferase-acetate kinase pathway, acetyl-CoA => acetate (M00579)

Related pathways:
- Carbon fixation by Calvin cycle
